Glycolysis / Gluconeogenesis in Anaeromyxobacter dehalogenans (strain 2CP-C)
Subsystem of Path2Models BMID000000141578, a genome-scale metabolic model of Anaeromyxobacter dehalogenans (strain 2CP-C). It holds 41 reactions and 64 genes.
The model assigns no subsystems; reactions are grouped by the KEGG pathway of their KEGG reaction, so a group may be only a fragment of its pathway. Arrows are two-way because the pipeline did not curate directions.

reaction | equation | compartment | EC | gene rule | PMID
MNXR2184_i: D-fructose-1,6-bisphosphate D-glyceraldehyde-3-phosphate-lyase (glycerone-phosphate-forming) | D-fructofuranose 1,6-bisphosphate(4-) ⇌ D-glyceraldehyde 3-phosphate + glycerone phosphate | intracellular | 4.1.2.13 | Adeh_2510 or MetaCyc_GI2Z_2541_MONOMER | -
MNXR2549_i: D-glyceraldehyde-3-phosphate:NAD+ oxidoreductase (phosphorylating) | H(+) + NADH(2-) + 3-phosphonato-D-glyceroyl phosphate(4-) ⇌ D-glyceraldehyde 3-phosphate + NAD(+) + phosphate | intracellular | 1.2.1.12, 1.2.1.13, 1.2.1.59 | Adeh_1530 or MetaCyc_GI2Z_1547_MONOMER | -
MNXR5115_i: D-glyceraldehyde-3-phosphate aldose-ketose-isomerase | glycerone phosphate ⇌ D-glyceraldehyde 3-phosphate | intracellular | 5.3.1.1 | Adeh_1532 or MetaCyc_GI2Z_1549_MONOMER | -
MNXR2550_i: D-glyceraldehyde-3-phosphate:NADP+ oxidoreductase (phosphorylating) | H(+) + 3-phosphonato-D-glyceroyl phosphate(4-) + NADPH ⇌ NADP(+) + D-glyceraldehyde 3-phosphate + phosphate | intracellular | 1.2.1.13, 1.2.1.59 | Adeh_1530 | -
MNXR8399_i: D-glyceraldehyde-3-phosphate:ferredoxin oxidoreductase | 2 H(+) + 3-phospho-D-glycerate + 2 reduced ferredoxin ⇌ 2 oxidized ferredoxin + H2O + D-glyceraldehyde 3-phosphate | intracellular | 1.2.7.5, 1.2.7.6 | - | -
MNXR56605_i: pyruvate:ferredoxin 2-oxidoreductase (CoA-acetylating) | H(+) + CO(2) + reduced ferredoxin + acetyl-CoA(4-) ⇌ CoA + oxidized ferredoxin + pyruvate | intracellular | 1.2.7.-, 1.2.7.1 | Adeh_1822 or Adeh_1825 or Adeh_2130 or Adeh_2131 or Adeh_2441 or Adeh_0218 or MetaCyc_GI2Z_41_MONOMER | -
MNXR59103_i: pyruvate:thiamin diphosphate acetaldehydetransferase (decarboxylating) | H(+) + H(+) + pyruvate + Thiamine diphosphate ⇌ CO(2) + 2-Hydroxyethyl-ThPP | intracellular | 1.2.4.1, 2.2.1.6, 4.1.1.1 | Adeh_2130 or Adeh_2441 or Adeh_1015 or Adeh_1977 or Adeh_1978 or Adeh_1822 or Adeh_1825 or Adeh_2131 or MetaCyc_GI2Z_2159_MONOMER or MetaCyc_GI2Z_2471_MONOMER | -
MNXR59470_i: R03270 | H(+) + [Dihydrolipoyllysine-residue acetyltransferase] S-acetyldihydrolipoyllysine + Thiamine diphosphate ⇌ 2-Hydroxyethyl-ThPP + Enzyme N6-(lipoyl)lysine | intracellular | 1.2.4.1 | Adeh_2130 or Adeh_2441 or Adeh_1822 or Adeh_1825 or Adeh_2131 | -
MNXR60456_i: enzyme N6-(dihydrolipoyl)lysine:NAD+ oxidoreductase | H(+) + NADH(2-) + Enzyme N6-(lipoyl)lysine ⇌ dihydrolipoylprotein + NAD(+) | intracellular | 1.8.1.4 | Adeh_1822 or Adeh_0781 or Adeh_0782 or Adeh_1957 or Adeh_1958 or Adeh_1959 or Adeh_1960 or Adeh_1961 or Adeh_1962 or Adeh_3012 or Adeh_3013 or Adeh_1826 or Adeh_1827 or Adeh_1825 or Adeh_2130 or Adeh_2131 or Adeh_2441 | -
MNXR15075_i: acetyl-CoA:enzyme N6-(dihydrolipoyl)lysine S-acetyltransferase | dihydrolipoylprotein + acetyl-CoA(4-) ⇌ CoA + [Dihydrolipoyllysine-residue acetyltransferase] S-acetyldihydrolipoyllysine | intracellular | 2.3.1.12 | Adeh_1825 or Adeh_2131 or Adeh_1822 or Adeh_2130 or Adeh_2441 | -
MNXR648_i: ethanol:NAD+ oxidoreductase | H(+) + NADH(2-) + acetaldehyde ⇌ ethanol + NAD(+) | intracellular | 1.1.1.1, 1.1.1.6, 1.1.1.71, 1.1.1.78 | Adeh_1418 | -
MNXR649_i: Ethanol:NADP+ oxidoreductase | H(+) + NADPH + acetaldehyde ⇌ ethanol + NADP(+) | intracellular | 1.1.1.1, 1.1.1.184, 1.1.1.191, 1.1.1.2, 1.1.1.21, 1.1.1.215, 1.1.1.263, 1.1.1.265, 1.1.1.283, 1.1.1.71, 1.1.1.72, 1.1.1.79, 1.1.1.91 | Adeh_1418 | -
MNXR59803_i: ethanol:cytochrome c oxidoreductase | 2 H(+) + 2 ferrocytochrome c + acetaldehyde ⇌ 2 ferricytochrome c + ethanol | intracellular | 1.1.2.8 | Adeh_1418 | -
MNXR61040_i: ethanol:cytochrome c oxidoreductase | 2 H(+) + 2 a reduced cytochrome cL + acetaldehyde ⇌ ethanol + 2 Cytochrome cL | intracellular | 1.1.2.7 | Adeh_1418 | -
MNXR658_i: Acetaldehyde:NADP+ oxidoreductase | H2O + NADP(+) + acetaldehyde ⇌ 2 H(+) + acetate + NADPH | intracellular | 1.2.1.3, 1.2.1.4, 1.2.1.5 | Adeh_1143 | -
MNXR453_i: Acetate:CoA ligase (AMP-forming) | diphosphate(3-) + AMP + acetyl-CoA(4-) ⇌ CoA + acetate + ATP | intracellular | 6.2.1.1 | Adeh_2047 or Adeh_2619 or Adeh_3396 or MetaCyc_GI2Z_2076_MONOMER or MetaCyc_GI2Z_3445_MONOMER | -
MNXR657_i: Acetaldehyde:NAD+ oxidoreductase | H2O + acetaldehyde + NAD(+) ⇌ 2 H(+) + NADH(2-) + acetate | intracellular | 1.17.1.4, 1.2.1.18, 1.2.1.19, 1.2.1.21, 1.2.1.22, 1.2.1.24, 1.2.1.28, 1.2.1.3, 1.2.1.31, 1.2.1.32, 1.2.1.36, 1.2.1.39, 1.2.1.41, 1.2.1.46, 1.2.1.47, 1.2.1.48, 1.2.1.5, 1.2.1.69, 1.2.1.8, 1.5.1.12 | Adeh_1143 or MetaCyc_GI2Z_1152_MONOMER or MetaCyc_GI2Z_3066_MONOMER | -
MNXR9724_i: Acetate:CoA ligase (ADP-forming) | CoA + acetate + ATP ⇌ acetyl-CoA(4-) + ADP + phosphate | intracellular | 6.2.1.13 | Adeh_2047 or Adeh_2619 or Adeh_3396 | -
MNXR3215_i: (S)-Lactate:NAD+ oxidoreductase | H(+) + NADH(2-) + pyruvate ⇌ (S)-lactate + NAD(+) | intracellular | 1.1.1.27 | MetaCyc_GI2Z_1650_MONOMER | -
MNXR55831_i: GTP:oxaloacetate carboxy-lyase (adding GTP;phosphoenolpyruvate-forming) | H(+) + oxaloacetate + GTP ⇌ CO(2) + GDP(2-) + phosphoenolpyruvate | intracellular | 4.1.1.32 | Adeh_3676 or MetaCyc_GI2Z_3731_MONOMER | -
MNXR57656_i: ITP:oxaloacetate carboxy-lyase (adding ITP; phosphoenolpyruvate-forming) | H(+) + CO(2) + phosphoenolpyruvate + IDP ⇌ ITP(3-) + oxaloacetate | intracellular | 4.1.1.32, 4.1.1.49 | Adeh_3676 | -
MNXR4383_i: ATP:oxaloacetate carboxy-lyase (transphosphorylating;phosphoenolpyruvate-forming) | CO(2) + ADP + phosphoenolpyruvate ⇌ ATP + oxaloacetate | intracellular | 4.1.1.49 | Adeh_3676 | -
MNXR4545_i: ATP:pyruvate 2-O-phosphotransferase | pyruvate + ATP ⇌ H(+) + ADP + phosphoenolpyruvate | intracellular | 2.7.1.40 | Adeh_4234 or Adeh_1629 or MetaCyc_GI2Z_4292_MONOMER | -
MNXR1898_i: 2-phospho-D-glycerate hydro-lyase (phosphoenolpyruvate-forming) | H2O + phosphoenolpyruvate ⇌ 2-phospho-D-glycerate | intracellular | 4.2.1.11 | Adeh_1642 or MetaCyc_GI2Z_1666_MONOMER | -
MNXR4195_i: 2-Phospho-D-glycerate 2,3-phosphomutase | 3-phospho-D-glycerate ⇌ 2-phospho-D-glycerate | intracellular | 5.4.2.1, 5.4.2.4 | Adeh_0235 or Adeh_2893 or MetaCyc_GI2Z_2934_MONOMER or MetaCyc_GI2Z_237_MONOMER | -
MNXR39694_i: ATP:D-fructose-6-phosphate 1-phosphotransferase | H(+) + D-fructofuranose 1,6-bisphosphate(4-) + ADP ⇌ ATP + beta-D-fructofuranose 6-phosphate(2-) | intracellular | 2.7.1.11 | Adeh_2085 or Adeh_1640 or MetaCyc_GI2Z_2114_MONOMER | -
MNXR39683_i: D-Fructose-1,6-bisphosphate 1-phosphohydrolase | H2O + D-fructofuranose 1,6-bisphosphate(4-) ⇌ beta-D-fructofuranose 6-phosphate(2-) + phosphate | intracellular | 3.1.3.11 | Adeh_1640 or Adeh_2085 or MetaCyc_GI2Z_1664_MONOMER | -
MNXR35757_i: alpha-D-Glucose 6-phosphate ketol-isomerase | beta-D-fructofuranose 6-phosphate(2-) ⇌ alpha-D-glucose 6-phosphate(2-) | intracellular | 5.3.1.9 | Adeh_3080 or MetaCyc_GI2Z_3121_MONOMER | -
MNXR34277_i: alpha-D-Glucose 1-phosphate 1,6-phosphomutase | alpha-D-glucose 6-phosphate(2-) ⇌ alpha-D-glucose 1-phosphate(2-) | intracellular | 5.4.2.10, 5.4.2.2, 5.4.2.5, 5.4.2.6, 5.4.2.8 | Adeh_0160 or Adeh_2029 or MetaCyc_GI2Z_2058_MONOMER | -
MNXR6501_i: alpha-D-Glucose 6-phosphate ketol-isomerase | alpha-D-glucose 6-phosphate(2-) ⇌ beta-D-glucose 6-phosphate(2-) | intracellular | 5.1.3.15, 5.3.1.9 | Adeh_3080 | -
MNXR31472_i: D-glucose-6-phosphate aldose-ketose-isomerase | beta-D-fructofuranose 6-phosphate(2-) ⇌ beta-D-glucose 6-phosphate(2-) | intracellular | 5.3.1.9 | Adeh_3080 or MetaCyc_GI2Z_3121_MONOMER | -
MNXR5673_i: ATP:beta-D-glucose 6-phosphotransferase | H(+) + beta-D-glucose 6-phosphate(2-) + ADP ⇌ beta-D-glucose + ATP | intracellular | 2.7.1.1, 2.7.1.2 | Adeh_0161 or MetaCyc_GI2Z_163_MONOMER | -
MNXR14975_i: Polyphosphate:D-glucose 6-phosphotransferase | beta-D-glucose + an oligophosphate ⇌ an oligophosphate + beta-D-glucose 6-phosphate(2-) | intracellular | 2.7.1.63 | Adeh_0161 | -
MNXR14977_i: Polyphosphate:D-glucose 6-phosphotransferase | an oligophosphate + alpha-D-glucose ⇌ an oligophosphate + alpha-D-glucose 6-phosphate(2-) | intracellular | 2.7.1.63 | Adeh_0161 | -
MNXR14890_i: ATP:alpha-D-glucose 6-phosphotransferase | H(+) + alpha-D-glucose 6-phosphate(2-) + ADP ⇌ ATP + alpha-D-glucose | intracellular | 2.7.1.1, 2.7.1.2 | Adeh_0161 | -
MNXR14892_i: alpha-D-Glucose 6-phosphate phosphohydrolase | H2O + alpha-D-glucose 6-phosphate(2-) ⇌ phosphate + alpha-D-glucose | intracellular | 3.1.3.9 | Adeh_0161 | -
MNXR18584_i: ADP:D-glucose 6-phosphotransferase | H(+) + AMP + alpha-D-glucose 6-phosphate(2-) ⇌ ADP + alpha-D-glucose | intracellular | 2.7.1.147 | Adeh_0161 | -
MNXR6549_i: D-glucose 1-epimerase | beta-D-glucose ⇌ alpha-D-glucose | intracellular | 5.1.3.3 | - | -
MNXR18585_i: ADP:D-glucose 6-phosphotransferase | H(+) + AMP + beta-D-glucose 6-phosphate(2-) ⇌ beta-D-glucose + ADP | intracellular | 2.7.1.147 | Adeh_0161 | -
MNXR39702_i: ADP:D-fructose-6-phosphate 1-phosphotransferase | H(+) + AMP + D-fructofuranose 1,6-bisphosphate(4-) ⇌ ADP + beta-D-fructofuranose 6-phosphate(2-) | intracellular | 2.7.1.146 | Adeh_1640 or Adeh_2085 | -
MNXR4189_i: ATP:3-phospho-D-glycerate 1-phosphotransferase | 3-phosphonato-D-glyceroyl phosphate(4-) + ADP ⇌ 3-phospho-D-glycerate + ATP | intracellular | 2.7.2.3 | Adeh_1531 or MetaCyc_GI2Z_1548_MONOMER | -

Genes: Adeh_2510, MetaCyc_GI2Z_2541_MONOMER, Adeh_1143, Adeh_1418, Adeh_2130, Adeh_2441, Adeh_1015, Adeh_1977, Adeh_1978, Adeh_1822, Adeh_1825, Adeh_2131, MetaCyc_GI2Z_2159_MONOMER, MetaCyc_GI2Z_2471_MONOMER, Adeh_4234, Adeh_1629, MetaCyc_GI2Z_4292_MONOMER, Adeh_1642, MetaCyc_GI2Z_1666_MONOMER, Adeh_0235, Adeh_2893, MetaCyc_GI2Z_2934_MONOMER, MetaCyc_GI2Z_237_MONOMER, Adeh_1530, MetaCyc_GI2Z_1547_MONOMER, Adeh_1532, MetaCyc_GI2Z_1549_MONOMER, Adeh_2085, Adeh_1640, MetaCyc_GI2Z_2114_MONOMER, MetaCyc_GI2Z_1664_MONOMER, Adeh_3080, MetaCyc_GI2Z_3121_MONOMER, Adeh_0160, Adeh_2029, MetaCyc_GI2Z_2058_MONOMER, Adeh_0161, MetaCyc_GI2Z_163_MONOMER, Adeh_0781, Adeh_0782, Adeh_1957, Adeh_1958, Adeh_1959, Adeh_1960, Adeh_1961, Adeh_1962, Adeh_3012, Adeh_3013, Adeh_1826, Adeh_1827, Adeh_1531, MetaCyc_GI2Z_1548_MONOMER, Adeh_3676, MetaCyc_GI2Z_3731_MONOMER, Adeh_2047, Adeh_2619, Adeh_3396, MetaCyc_GI2Z_2076_MONOMER, MetaCyc_GI2Z_3445_MONOMER, Adeh_0218, MetaCyc_GI2Z_41_MONOMER, MetaCyc_GI2Z_1152_MONOMER, MetaCyc_GI2Z_3066_MONOMER, MetaCyc_GI2Z_1650_MONOMER